Teichoic acid biosynthesis - Enterococcus faecalis Symbioflor 1
KEGG pathway efs00552
Organism: Enterococcus faecalis Symbioflor 1 (Prokaryotes > Bacteria > Bacilli > Enterococcus)
The steps and any description are KEGG's general ones. This genome's genes are matched to them by orthology.
Class: Metabolism > Glycan biosynthesis and metabolism

Reactions
  di-trans,poly-cis-Undecaprenyl diphosphate => di-trans,poly-cis-Undecaprenyl phosphate. di-trans,poly-cis-Undecaprenyl diphosphate + H2O <=> di-trans,poly-cis-Undecaprenyl phosphate + Orthophosphate (R05627, EC 3.6.1.27). Catalysed by undecaprenyl-diphosphatase: EFS1_1964; undecaprenyl-diphosphatase: EFS1_0636.
  D-Alanine + (DAG)1 (Glc)2 (GlcNAc)1 (Gro)2 (*)1 (P)2 => (Ala)1 (DAG)1 (Glc)2 (GlcNAc)1 (Gro)2 (*)1 (P)2. ATP + D-Alanine + G13185 <=> AMP + Diphosphate + G13186 (R12812, EC 6.1.1.13). Catalysed by D-alanine--poly(phosphoribitol) ligase subunit 1: dltA (EFS1_2213); membrane protein involved in D-alanine export: dltB (EFS1_2212); D-alanine transfer protein: EFS1_2210; D-alanine--poly(phosphoribitol) ligase subunit 2: dltC (EFS1_2211).
  D-Alanine + (DAG)1 (Gal)2 (Glc)1 (Gro)2 (*)1 (P)2 => (Ala)1 (DAG)1 (Gal)2 (Glc)1 (Gro)2 (*)1 (P)2. ATP + D-Alanine + G13192 <=> AMP + Diphosphate + G13193 (R12904, EC 6.1.1.13). Catalysed by D-alanine--poly(phosphoribitol) ligase subunit 1: dltA; membrane protein involved in D-alanine export: dltB; D-alanine transfer protein: EFS1_2210; D-alanine--poly(phosphoribitol) ligase subunit 2: dltC.
  CDP-ribitol + (FucNAc4N)1 (Glc)1 (PP-Und)1 => (FucNAc4N)1 (Glc)1 (Rib-ol)1 (P)1 (PP-Und)1. CDP-ribitol + G13196 <=> CMP + G13197 (R12818). Catalysed by teichoic acid ribitol-phosphate transferase: EFS1_1774.
  UDP-N-acetyl-D-glucosamine + di-trans,poly-cis-Undecaprenyl phosphate => N-Acetyl-alpha-D-glucosaminyl-diphospho-ditrans,octacis-undecaprenol. UDP-N-acetyl-D-glucosamine + di-trans,poly-cis-Undecaprenyl phosphate <=> N-Acetyl-alpha-D-glucosaminyl-diphospho-ditrans,octacis-undecaprenol + UMP (R12859, EC 2.7.8.33). Catalysed by UDP-GlcNAc:undecaprenyl-phosphate/decaprenyl-phosphate GlcNAc-1-phosphate transferase: EFS1_1793.
  D-Alanine + alpha-Glycosylated WTA => (Ala)1 (Glc)1 (GlcNAc)1 (Gro)2 (ManNAc)1 (*)1 (P)2 (PP-Und)1. ATP + D-Alanine + alpha-Glycosylated WTA <=> AMP + Diphosphate + G13180 (R12863, EC 6.1.1.13). Catalysed by D-alanine--poly(phosphoribitol) ligase subunit 1: dltA; membrane protein involved in D-alanine export: dltB; D-alanine transfer protein: EFS1_2210; D-alanine--poly(phosphoribitol) ligase subunit 2: dltC.
  D-Alanine + beta-Glycosylated WTA => (Ala)1 (Glc)1 (GlcNAc)1 (Gro)1 (ManNAc)1 (Rib-ol)2 (*)1 (P)3 (PP-Und)1. ATP + D-Alanine + beta-Glycosylated WTA <=> AMP + Diphosphate + G13171 (R12867, EC 6.1.1.13). Catalysed by D-alanine--poly(phosphoribitol) ligase subunit 1: dltA; membrane protein involved in D-alanine export: dltB; D-alanine transfer protein: EFS1_2210; D-alanine--poly(phosphoribitol) ligase subunit 2: dltC.
  D-Alanine + alpha-O-GlcNAcylated WTA => (Ala)1 (GlcNAc)2 (Gro)2 (ManNAc)1 (Rib-ol)1 (*)1 (P)3 (PP-Und)1. ATP + D-Alanine + alpha-O-GlcNAcylated WTA <=> AMP + Diphosphate + G13175 (R12871, EC 6.1.1.13). Catalysed by D-alanine--poly(phosphoribitol) ligase subunit 1: dltA; membrane protein involved in D-alanine export: dltB; D-alanine transfer protein: EFS1_2210; D-alanine--poly(phosphoribitol) ligase subunit 2: dltC.
  D-Alanine + beta-O-GlcNAcylated WTA => (Ala)1 (GlcNAc)2 (Gro)2 (ManNAc)1 (Rib-ol)1 (*)1 (P)3 (PP-Und)1. ATP + D-Alanine + beta-O-GlcNAcylated WTA <=> AMP + Diphosphate + G13177 (R12873, EC 6.1.1.13). Catalysed by D-alanine--poly(phosphoribitol) ligase subunit 1: dltA; membrane protein involved in D-alanine export: dltB; D-alanine transfer protein: EFS1_2210; D-alanine--poly(phosphoribitol) ligase subunit 2: dltC.
  D-Alanine + (GlcNAc)2 (Gro)2 (ManNAc)1 (Rib-ol)1 (*)1 (P)3 (PP-Und)1 => (Ala)1 (GlcNAc)2 (Gro)2 (ManNAc)1 (Rib-ol)1 (*)1 (P)3 (PP-Und)1. ATP + D-Alanine + G13178 <=> AMP + Diphosphate + G13179 (R12875, EC 6.1.1.13). Catalysed by D-alanine--poly(phosphoribitol) ligase subunit 1: dltA; membrane protein involved in D-alanine export: dltB; D-alanine transfer protein: EFS1_2210; D-alanine--poly(phosphoribitol) ligase subunit 2: dltC.
  Phosphatidylglycerol + Glc2-DAG => GroP-Glc2DAG. Phosphatidylglycerol + Glc2-DAG <=> 1,2-Diacyl-sn-glycerol + GroP-Glc2DAG (R12900, EC 2.7.8.20). Catalysed by lipoteichoic acid synthase: EFS1_1084.
  Phosphatidylglycerol + GroP-Glc2DAG => Polyglycerolphosphate lipoteichoic acid. n Phosphatidylglycerol + GroP-Glc2DAG <=> n 1,2-Diacyl-sn-glycerol + Polyglycerolphosphate lipoteichoic acid (R12901). Catalysed by lipoteichoic acid synthase: EFS1_1084.
  UDP-D-glucose + 1,2-Diacyl-sn-glycerol => alpha-Glc-DAG. UDP-D-glucose + 1,2-Diacyl-sn-glycerol <=> UDP + alpha-Glc-DAG (R12902, EC 2.4.1.337). Catalysed by 1,2-diacylglycerol 3-alpha-glucosyltransferase: EFS1_2298.
  Phosphatidylglycerol + GroP-Gal-Glc-DAG => Polyglycerolphosphate lipoteichoic acid. n Phosphatidylglycerol + GroP-Gal-Glc-DAG <=> n 1,2-Diacyl-sn-glycerol + Polyglycerolphosphate lipoteichoic acid (R12813). Catalysed by lipoteichoic acid synthase: EFS1_1084.

Other genes on the map
  EFS1_0345: transcriptional regulator, LytR family [K01005; EC 2.7.8.-]
  lytR (EFS1_1036): membrane-bound protein lytR [K01005; EC 2.7.8.-]
